superpathway of chorismate metabolism in an organism or community that the file does not name
Subsystem of Psychrobacter_sp_S7_bc06_testmultiplegenomes (TheMEMOLab/SalmonMicrobialGenomeAtlas_SMGA), a genome-scale metabolic model of an organism or community that the file does not name. It holds 4 reactions and 3 genes.
The model file names no subsystems; reactions are grouped by the subsystem or pathway that their identifiers have in BiGG, VMH, KEGG or MetaCyc, so a group may be only a fragment of its pathway.

- H2O + GTP -> H+ + Formate + 2-Amino-4-hydroxy-6-(erythro-1,2,3-trihydroxypropyl)dihydropteridine triphosphate in the cytosol. GTP 7 8 8 9 dihydrolase (EC 3.5.4.16), encoded by Psychrobacter_sp._S7_bc06__testmultiplegenomes.RAST.CDS.1362.
- 1,4-Dihydroxy-2-naphthoate + All-trans-Octaprenyl diphosphate -> Diphosphate + CO2 + 2-Demethylmenaquinol 8 in the cytosol. 1 4 dihydroxy 2 naphthoate octaprenyltransferase (EC 2.5.1.74), encoded by unknown gene.
- S-Adenosyl-L-methionine + 2-Octaprenyl-3-methyl-5-hydroxy-6-methoxy-1,4-benzoquinol <-> H+ + S-Adenosyl-L-homocysteine + Ubiquinol-8 in the cytosol. 5 demethylubiquinone 8 methyltransferase (EC 2.1.1.64), encoded by Psychrobacter_sp._S7_bc06__testmultiplegenomes.RAST.CDS.119.
- S-Adenosyl-L-methionine + 2-Octaprenyl-6-methoxy-1,4-benzoquinol <-> H+ + S-Adenosyl-L-homocysteine + 2-Octaprenyl-3-methyl-6-methoxy- 1,4-benzoquinol in the cytosol. 2 OCTAPRENYL METHOXY BENZOQ METH RXNc (EC 2.1.1.201), encoded by Psychrobacter_sp._S7_bc06__testmultiplegenomes.RAST.CDS.1796.